Pyrimidine synthesis in Staphylococcus aureus M0450
Subsystem of AGORA2 Staphylococcus aureus M0450, a genome-scale metabolic model of Staphylococcus aureus M0450, version 2.01. It holds 23 reactions and 14 genes.

- 2 ATP + L-glutamine + H2O + Bicarbonate -> 2 ADP + Carbamoyl phosphate + L-glutamate + 2 H+ + phosphate in the cytosol. Carbamoyl-Phosphate Synthase (Glutamine-Hydrolysing) (EC 6.3.5.5), encoded by 1157030.3.1139_4.peg or 1157030.3.1140_1.peg. Rhea 18636; KEGG R00575; MetaNetX MNXR96485.
- L-aspartate + Carbamoyl phosphate -> N-Carbamoyl-L-aspartate + H+ + phosphate in the cytosol. aspartate carbamoyltransferase (EC 2.1.3.2), encoded by 1157030.3.1137_5.peg. Rhea 20016; KEGG R01397; MetaNetX MNXR96080.
- (S)-dihydroorotate + H2O <-> N-Carbamoyl-L-aspartate + H+ in the cytosol. Dihydroorotase (EC 3.5.2.3), encoded by 1157030.3.1138_6.peg. Rhea 24299; KEGG R01993; MetaNetX MNXR97428.
- ATP + L-glutamine + H2O + UTP -> ADP + CTP + L-glutamate + 2 H+ + phosphate in the cytosol. CTP Synthase (Glutamine) (EC 6.3.4.2), encoded by 1157030.3.2041_19.peg. Rhea 26429; KEGG R00573; MetaNetX MNXR96945.
- (S)-dihydroorotate + Ubiquinone-8 -> Orotate + Ubiquinol-8 in the cytosol. dihydoorotic acid dehydrogenase (quinone8) (EC 1.3.5.2), encoded by 1157030.3.2499_12.peg. MetaNetX MNXR68704.
- Orotate + 5-Phospho-alpha-D-ribose 1-diphosphate -> Orotidine 5-phosphate + Diphosphate in the cytosol. Orotidine-5-phosphate pyrophosphate phosphoribosyltransferase (EC 2.4.2.10), encoded by 1157030.3.1142_13.peg. MetaNetX MNXR69599.
- H+ + Orotidine 5-phosphate -> CO2 + UMP in the cytosol. Orotidine-5-Phosphate Decarboxylase (EC 4.1.1.23), encoded by 1157030.3.1141_14.peg. Rhea 11599; KEGG R00965; MetaNetX MNXR102190.
- (S)-dihydroorotate + Menaquinone 8 -> Menaquinol 8 + Orotate in the cytosol. dihydroorotic acid (menaquinone-8) (EC 1.3.5.2), encoded by 1157030.3.2499_12.peg. MetaNetX MNXR26702.
- ATP + Uridine -> ADP + H+ + UMP in the cytosol. Uridine Kinase (ATP:Uridine) (EC 2.7.1.213, 2.7.1.48), encoded by U13_RS11845. KEGG R00964; MetaNetX MNXR105162.
- Cytidine + dCTP -> CMP + dCDP + H+ in the cytosol. cytidine kinase (dCTP:Cytidine) (EC 2.7.1.48), encoded by U13_RS11845. MetaNetX MNXR73903.
- Cytidine + dUTP -> CMP + dUDP + H+ in the cytosol. cytidine kinase (dUTP:Cytidine) (EC 2.7.1.48), encoded by U13_RS11845. MetaNetX MNXR73904.
- Cytidine + dATP -> CMP + dADP + H+ in the cytosol. cytidine kinase (dATP:Cytidine) (EC 2.7.1.48), encoded by U13_RS11845. MetaNetX MNXR59265.
- Cytidine + dGTP -> CMP + dGDP + H+ in the cytosol. cytidine kinase (dGTP:Cytidine) (EC 2.7.1.48), encoded by U13_RS11845. MetaNetX MNXR73843.
- Cytidine + dTTP -> CMP + dTDP + H+ in the cytosol. cytidine kinase (dTTP:Cytidine) (EC 2.7.1.48), encoded by U13_RS11845. MetaNetX MNXR73844.
- GTP + Uridine -> GDP + H+ + UMP in the cytosol. uridine kinase (GTP:Uridine) (EC 2.7.1.48), encoded by U13_RS11845. KEGG R00968; MetaNetX MNXR105163.
- ITP(3-) + Uridine -> H+ + IDP(3-) + UMP in the cytosol. uridine kinase (ITP:Uridine) (EC 2.7.1.48), encoded by U13_RS11845. KEGG R00970; MetaNetX MNXR105164.
- Uridine + UTP -> H+ + UDP + UMP in the cytosol. uridine kinase (UTP:Uridine) (EC 2.7.1.48), encoded by U13_RS11845. MetaNetX MNXR73712.
- dCTP + Uridine -> dCDP + H+ + UMP in the cytosol. uridine kinase (dCTP:Uridine) (EC 2.7.1.48), encoded by U13_RS11845. MetaNetX MNXR73895.
- dUTP + Uridine -> dUDP + H+ + UMP in the cytosol. uridine kinase (dUTP:Uridine) (EC 2.7.1.48), encoded by U13_RS11845. MetaNetX MNXR73896.
- dATP + Uridine -> dADP + H+ + UMP in the cytosol. uridine kinase (dATP:Uridine) (EC 2.7.1.48), encoded by U13_RS11845. MetaNetX MNXR59266.
- dGTP + Uridine -> dGDP + H+ + UMP in the cytosol. uridine kinase (dGTP:Uridine) (EC 2.7.1.48), encoded by U13_RS11845. MetaNetX MNXR73814.
- dTTP + Uridine -> dTDP + H+ + UMP in the cytosol. uridine kinase (dTTP:Uridine) (EC 2.7.1.48), encoded by U13_RS11845. MetaNetX MNXR73845.
- alpha-D-Ribose 5-phosphate + uracil <-> H2O + Pseudouridine 5-phosphate in the cytosol. yUMP synthetase (EC 4.2.1.70), encoded by (U13_RS10190 and U13_RS14890) or unknown genes and U13_RS12525 and U13_RS11265 and U13_RS09820 and unknown gene). MetaNetX MNXR70083.

Genes: 1157030.3.1137_5.peg, 1157030.3.1139_4.peg, 1157030.3.1140_1.peg, 1157030.3.2041_19.peg, 1157030.3.2499_12.peg, 1157030.3.1138_6.peg, 1157030.3.1141_14.peg, 1157030.3.1142_13.peg, U13_RS11845, U13_RS10190, U13_RS14890, U13_RS12525, U13_RS11265, U13_RS09820